2702.166 (emmamglass/Gardnerella_Pangenome): Glycine, serine and threonine metabolism
Organism: Gardnerella vaginalis
12 reactions and 14 genes.
The model file names no subsystems; reactions are grouped by the subsystem or pathway that their identifiers have in BiGG, VMH, KEGG or MetaCyc, so a group may be only a fragment of its pathway.
Gene identifiers with a prefix, such as gvg:HMPREF0421_20316, appear to be sequence matches in KEGG and can belong to other species.

1. ATP:L-homoserine O-phosphotransferase (rxn38153_c), EC 2.7.1.39
   L-Homoserine + ATP → O-Phospho-L-homoserine + ADP + H+  (cytosol)
   Genes: gvg:HMPREF0421_20316 or gvh:HMPREF9231_1047

2. O-Phospho-L-homoserine phospho-lyase (adding water) (rxn31088_c), EC 4.2.3.1, 4.2.99.2
   H2O + O-Phospho-L-homoserine → Phosphate + L-Threonine  (cytosol)
   Genes: gvh:HMPREF9231_0704

3. Threonine Deaminase (rxn29011_c), EC 4.3.1.19
   L-Threonine → NH3 + 2-Oxobutyrate  (cytosol)

4. Homoserine Dehydrogenase (rxn27933_c), EC 1.1.1.3
   NAD + L-Homoserine ⇌ L-Aspartate4-semialdehyde + NADH + H+  (cytosol)
   Genes: gvg:HMPREF0421_20315

5. Homoserine Dehydrogenase (rxn27932_c), EC 1.1.1.3
   NADP + L-Homoserine ⇌ NADPH + H+ + L-Aspartate4-semialdehyde  (cytosol)
   Genes: gvg:HMPREF0421_20315

6. Aspartate-Semialdehyde Dehydrogenase (rxn33374_c), EC 1.2.1.11
   4-Phospho-L-aspartate + NADPH + H+ ⇌ NADP + Phosphate + L-Aspartate4-semialdehyde  (cytosol)
   Genes: gvg:HMPREF0421_20040 or kci:CKCE_0405

7. L-O-Phosphoserine phosphohydrolase (rxn30983_c), EC 3.1.3.3
   phosphoserine + H2O → Phosphate + L-Serine  (cytosol)
   Genes: gvg:HMPREF0421_20795

8. L-Serine Ammonia-Lyase (rxn32961_c), EC 4.2.1.13, 4.3.1.17, 4.3.1.19
   L-Serine → NH3 + Pyruvate  (cytosol)
   Genes: gvg:HMPREF0421_20456

9. 5,10-Methylenetetrahydrofolate:glycine hydroxymethyltransferase (rxn38130_c), EC 2.1.2.1
   L-Serine + Tetrahydrofolate ⇌ H2O + Glycine + 5-10-Methylenetetrahydrofolate  (cytosol)
   Genes: emt:CPZ25_004365

10. R09800 (rxn16641_c), EC 3.5.4.44
   Ectoine + H2O ⇌ (2S)-2-acetamido-4-aminobutanoate  (cytosol)
   Genes: bkw:BkAM31D_11445 or rsq:Rsph17025_3177

11. dihydrolipoylprotein:NAD+ oxidoreductase (rxn30386_c), EC 1.8.1.4
   Dihydrolipolprotein + NAD ⇌ Lipoylprotein + NADH + H+  (cytosol)
   Genes: oih:OB1415

12. Aspartate Kinase (rxn27724_c), EC 2.7.2.4
   ATP + L-Aspartate ⇌ ADP + 4-Phospho-L-aspartate  (cytosol)
   Genes: gvg:HMPREF0421_20042 or blo:BL0493